# Base excision repair - Selenomonas sp. oral taxon 478
KEGG pathway sele03410
Organism: Selenomonas sp. oral taxon 478 (Prokaryotes > Bacteria > other Bacillota > Selenomonas)
Derived from the reference map by orthology, which does not show that the pathway is active here.
Class: Genetic Information Processing > Replication and repair

[Genes]
* ADJ74_00335: endonuclease III [K10773; EC 3.2.2.-, 4.2.99.18]
* ADJ74_07555: uracil-DNA glycosylase [K03648; EC 3.2.2.27]
* ADJ74_05935: adenine glycosylase [K03575; EC 3.2.2.31]
* ADJ74_00450: DNA-3-methyladenine glycosylase [K01246; EC 3.2.2.20]
* ADJ74_01565: exodeoxyribonuclease III [K01142; EC 3.1.11.2]
* ADJ74_10245: single-stranded DNA-binding protein [K07462; EC 3.1.-.-]
* ADJ74_08995: NAD-dependent DNA ligase LigA [K01972; EC 6.5.1.2]
